A KEGG organism pathway
Organism: Burkholderia latens (Prokaryotes > Bacteria > Betaproteobacteria > Burkholderia)
Genes are placed on KEGG's reference pathway by orthology. The organism may not use every step.

Reaction sequence 1
1. beta-D-Glucose 6-phosphate => D-Glucono-1,5-lactone 6-phosphate. beta-D-Glucose 6-phosphate + NADP+ <=> D-Glucono-1,5-lactone 6-phosphate + NADPH + H+ (R02736, EC 1.1.1.363, 1.1.1.49). Catalysed by glucose-6-phosphate 1-dehydrogenase: WK25_04510, WK25_28630. Alternatively: beta-D-Glucose 6-phosphate + NAD+ <=> D-Glucono-1,5-lactone 6-phosphate + NADH + H+ (R10907, EC 1.1.1.363). Catalysed by glucose-6-phosphate 1-dehydrogenase: WK25_04510, WK25_28630.
2. D-Glucono-1,5-lactone 6-phosphate => 6-Phospho-D-gluconate. D-Glucono-1,5-lactone 6-phosphate + H2O <=> 6-Phospho-D-gluconate (R02035, EC 3.1.1.31). Catalysed by 6-phosphogluconolactonase: WK25_04505; 6-phosphogluconolactonase: WK25_10605, WK25_11350.
3. 6-Phospho-D-gluconate => D-Ribulose 5-phosphate. 6-Phospho-D-gluconate + NADP+ <=> D-Ribulose 5-phosphate + CO2 + NADPH + H+ (R01528, EC 1.1.1.44). Catalysed by 6-phosphogluconate dehydrogenase: WK25_22140. Alternatively: 6-Phospho-D-gluconate + NAD+ <=> D-Ribulose 5-phosphate + CO2 + NADH + H+ (R10221, EC 1.1.1.343). Catalysed by 6-phosphogluconate dehydrogenase: WK25_22140.
4. D-Ribulose 5-phosphate <=> D-Xylulose 5-phosphate (R01529, EC 5.1.3.1). Catalysed by ribulose-phosphate 3-epimerase: WK25_00110.
5. From the product of step 3: D-Ribulose 5-phosphate <=> D-Ribose 5-phosphate. D-Ribose 5-phosphate <=> D-Ribulose 5-phosphate (R01056, EC 5.3.1.6). Catalysed by ribose 5-phosphate isomerase A: WK25_07665.
6. D-Ribose 5-phosphate + D-Xylulose 5-phosphate <=> Sedoheptulose 7-phosphate + D-Glyceraldehyde 3-phosphate. Sedoheptulose 7-phosphate + D-Glyceraldehyde 3-phosphate <=> D-Ribose 5-phosphate + D-Xylulose 5-phosphate (R01641, EC 2.2.1.1). Catalysed by transketolase: WK25_03080, WK25_27220, WK25_27225.
7. Sedoheptulose 7-phosphate + D-Glyceraldehyde 3-phosphate <=> D-Erythrose 4-phosphate + D-Fructose 6-phosphate (R08575, EC 2.2.1.2). Catalysed by transaldolase: WK25_11420.
8. D-Erythrose 4-phosphate + D-Xylulose 5-phosphate <=> D-Fructose 6-phosphate + D-Glyceraldehyde 3-phosphate. D-Fructose 6-phosphate + D-Glyceraldehyde 3-phosphate <=> D-Erythrose 4-phosphate + D-Xylulose 5-phosphate (R01067, EC 2.2.1.1). Catalysed by transketolase: WK25_03080, WK25_27220, WK25_27225.
9. D-Fructose 6-phosphate <=> alpha-D-Glucose 6-phosphate. alpha-D-Glucose 6-phosphate <=> D-Fructose 6-phosphate (R13199, EC 5.3.1.9). Catalysed by glucose-6-phosphate isomerase: WK25_09315.
10. alpha-D-Glucose 6-phosphate <=> beta-D-Glucose 6-phosphate (R02739, EC 5.3.1.9). Catalysed by glucose-6-phosphate isomerase: WK25_09315.

Reaction sequence 2
1. alpha-D-Glucose => alpha-D-Glucose 6-phosphate. ATP + alpha-D-Glucose <=> ADP + alpha-D-Glucose 6-phosphate (R01786, EC 2.7.1.2). Catalysed by glucokinase: WK25_04500.
2. alpha-D-Glucose 6-phosphate <=> D-Fructose 6-phosphate. Reaction R13199 (WK25_09315), as in step 9 of reaction sequence 1.
3. D-Fructose 6-phosphate => D-Fructose 1,6-bisphosphate. ATP + D-Fructose 6-phosphate <=> ADP + D-Fructose 1,6-bisphosphate (R00756, EC 2.7.1.11). Catalysed by 6-phosphofructokinase 2: WK25_24465.
4. D-Fructose 1,6-bisphosphate <=> Glycerone phosphate + D-Glyceraldehyde 3-phosphate (R01068, EC 4.1.2.13). Catalysed by fructose-bisphosphate aldolase, class II: WK25_12735.
5. Glycerone phosphate <=> D-Glyceraldehyde 3-phosphate. D-Glyceraldehyde 3-phosphate <=> Glycerone phosphate (R01015, EC 5.3.1.1). Catalysed by triosephosphate isomerase (TIM): WK25_10980.
6. D-Glyceraldehyde 3-phosphate <=> 3-Phospho-D-glyceroyl phosphate. D-Glyceraldehyde 3-phosphate + Orthophosphate + NAD+ <=> 3-Phospho-D-glyceroyl phosphate + NADH + H+ (R01061, EC 1.2.1.12). Catalysed by glyceraldehyde 3-phosphate dehydrogenase (phosphorylating): gapA (WK25_03085).
7. 3-Phospho-D-glyceroyl phosphate <=> 3-Phospho-D-glycerate. ATP + 3-Phospho-D-glycerate <=> ADP + 3-Phospho-D-glyceroyl phosphate (R01512, EC 2.7.2.3). Catalysed by phosphoglycerate kinase: WK25_12745.
8. 3-Phospho-D-glycerate <=> 2-Phospho-D-glycerate. 2-Phospho-D-glycerate <=> 3-Phospho-D-glycerate (R01518, EC 5.4.2.11). Catalysed by 2,3-bisphosphoglycerate-dependent phosphoglycerate mutase: gpmA (WK25_13785); 2,3-bisphosphoglycerate-dependent phosphoglycerate mutase: WK25_03290.
9. 2-Phospho-D-glycerate <=> Phosphoenolpyruvate. 2-Phospho-D-glycerate <=> Phosphoenolpyruvate + H2O (R00658, EC 4.2.1.11). Catalysed by enolase 1/2/3: eno (WK25_10200).
10. Phosphoenolpyruvate => Pyruvate. ATP + Pyruvate <=> ADP + Phosphoenolpyruvate (R00200, EC 2.7.1.40). Catalysed by pyruvate kinase: WK25_12740.

Reaction sequence 3
1. Acetyl-CoA + Oxaloacetate <=> Citrate. Citrate + CoA <=> Acetyl-CoA + H2O + Oxaloacetate (R00351, EC 2.3.3.1, 2.3.3.5). Catalysed by citrate synthase: WK25_12290, gltA (WK25_22290); 2-methylcitrate synthase: WK25_29020.
2. Citrate => Isocitrate. Citrate <=> cis-Aconitate + H2O (R01325, EC 4.2.1.3). Catalysed by aconitate hydratase 2 / 2-methylisocitrate dehydratase: WK25_16940; aconitate hydratase A / 2-methylisocitrate dehydratase: acnA (WK25_22235). Then: Isocitrate <=> cis-Aconitate + H2O (R01900, EC 4.2.1.3). Catalysed by aconitate hydratase 2 / 2-methylisocitrate dehydratase: WK25_16940; aconitate hydratase A / 2-methylisocitrate dehydratase: acnA. Alternatively: Citrate <=> Isocitrate (R01324, EC 4.2.1.3). Catalysed by aconitate hydratase 2 / 2-methylisocitrate dehydratase: WK25_16940; aconitate hydratase A / 2-methylisocitrate dehydratase: acnA.
3. Isocitrate => 2-Oxoglutarate. Isocitrate + NADP+ <=> Oxalosuccinate + NADPH + H+ (R01899, EC 1.1.1.42). Catalysed by isocitrate dehydrogenase: WK25_12240, WK25_12245. Then: Oxalosuccinate <=> 2-Oxoglutarate + CO2 (R00268, EC 1.1.1.42). Catalysed by isocitrate dehydrogenase: WK25_12240, WK25_12245. Alternatively: Isocitrate + NADP+ <=> 2-Oxoglutarate + CO2 + NADPH + H+ (R00267, EC 1.1.1.42). Catalysed by isocitrate dehydrogenase: WK25_12240, WK25_12245.
4. 2-Oxoglutarate + Enzyme N6-(lipoyl)lysine => [Dihydrolipoyllysine-residue succinyltransferase] S-succinyldihydrolipoyllysine. 2-Oxoglutarate + Thiamin diphosphate <=> 3-Carboxy-1-hydroxypropyl-ThPP + CO2 (R00621, EC 1.2.4.2). Catalysed by 2-oxoglutarate dehydrogenase E1 component: sucA (WK25_07445). Then: 3-Carboxy-1-hydroxypropyl-ThPP + Enzyme N6-(lipoyl)lysine <=> [Dihydrolipoyllysine-residue succinyltransferase] S-succinyldihydrolipoyllysine + Thiamin diphosphate (R03316, EC 1.2.4.2). Catalysed by 2-oxoglutarate dehydrogenase E1 component: sucA. Alternatively: 2-Oxoglutarate + Enzyme N6-(lipoyl)lysine <=> [Dihydrolipoyllysine-residue succinyltransferase] S-succinyldihydrolipoyllysine + CO2 (R01700, EC 1.2.4.2). Catalysed by 2-oxoglutarate dehydrogenase E1 component: sucA.
5. [Dihydrolipoyllysine-residue succinyltransferase] S-succinyldihydrolipoyllysine => Succinyl-CoA + Enzyme N6-(dihydrolipoyl)lysine. Succinyl-CoA + Enzyme N6-(dihydrolipoyl)lysine <=> CoA + [Dihydrolipoyllysine-residue succinyltransferase] S-succinyldihydrolipoyllysine (R02570, EC 2.3.1.61). Catalysed by 2-oxoglutarate dehydrogenase E2 component (dihydrolipoamide succinyltransferase): WK25_07450.
6. Enzyme N6-(dihydrolipoyl)lysine => Enzyme N6-(lipoyl)lysine. Enzyme N6-(dihydrolipoyl)lysine + NAD+ <=> Enzyme N6-(lipoyl)lysine + NADH + H+ (R07618, EC 1.8.1.4). Catalysed by dihydrolipoyl dehydrogenase: WK25_06230, WK25_07455, WK25_10345.
7. Succinyl-CoA <=> Succinate. ATP + Succinate + CoA <=> ADP + Orthophosphate + Succinyl-CoA (R00405, EC 6.2.1.5). Catalysed by succinyl-CoA synthetase alpha subunit: WK25_12820; succinyl-CoA synthetase beta subunit: sucC (WK25_12825). Alternatively: Succinyl-CoA + Acetate <=> Acetyl-CoA + Succinate (R10343, EC 2.8.3.18). Catalysed by succinyl-CoA:acetate CoA-transferase: WK25_23180.
8. Succinate <=> Fumarate. Quinone + Succinate <=> Hydroquinone + Fumarate (R02164, EC 1.3.5.1). Catalysed by succinate dehydrogenase flavoprotein subunit: WK25_17490, WK25_22275; succinate dehydrogenase iron-sulfur subunit: sdhB (WK25_16410), sdhB (WK25_17485), sdhB (WK25_22280); succinate dehydrogenase cytochrome b subunit: WK25_17500, WK25_22265; succinate dehydrogenase membrane anchor subunit: WK25_17495, WK25_22270.
9. Fumarate <=> (S)-Malate. (S)-Malate <=> Fumarate + H2O (R01082, EC 4.2.1.2). Catalysed by fumarate hydratase, class I: WK25_10675; fumarate hydratase, class II: WK25_05160.
10. (S)-Malate => Oxaloacetate. (S)-Malate + NAD+ <=> Oxaloacetate + NADH + H+ (R00342, EC 1.1.1.37). Catalysed by malate dehydrogenase: WK25_22255. Alternatively: (S)-Malate + Quinone <=> Oxaloacetate + Hydroquinone (R00361, EC 1.1.5.4). Catalysed by malate dehydrogenase (quinone): WK25_20000.

Reaction sequence 4
1. Oxaloacetate + Propanoyl-CoA <=> 2-Methylcitrate. 2-Methylcitrate + CoA <=> Propanoyl-CoA + Oxaloacetate + H2O (R00931, EC 2.3.3.5). Catalysed by 2-methylcitrate synthase: WK25_29020.
2. 2-Methylcitrate => 2-Methyl-trans-aconitate. 2-Methylcitrate <=> 2-Methyl-trans-aconitate + H2O (R11263, EC 4.2.1.117). Catalysed by 2-methylcitrate dehydratase (2-methyl-trans-aconitate forming): WK25_29015.
3. 2-Methyl-trans-aconitate <=> (Z)-But-2-ene-1,2,3-tricarboxylate (R11264, EC 5.3.3.-). Catalysed by 2-methylaconitate isomerase: WK25_29010.
Alternative to steps 2-3: 2-Methylcitrate => (Z)-But-2-ene-1,2,3-tricarboxylate. 2-Methylcitrate <=> (Z)-But-2-ene-1,2,3-tricarboxylate + H2O (R04424, EC 4.2.1.79). Catalysed by 2-methylcitrate dehydratase: prpD (WK25_22240).
4. (Z)-But-2-ene-1,2,3-tricarboxylate <=> (2S,3R)-3-Hydroxybutane-1,2,3-tricarboxylate. (2S,3R)-3-Hydroxybutane-1,2,3-tricarboxylate <=> (Z)-But-2-ene-1,2,3-tricarboxylate + H2O (R04425, EC 4.2.1.99). Catalysed by aconitate hydratase 2 / 2-methylisocitrate dehydratase: WK25_16940; aconitate hydratase A / 2-methylisocitrate dehydratase: acnA.
5. (2S,3R)-3-Hydroxybutane-1,2,3-tricarboxylate <=> Succinate. (2S,3R)-3-Hydroxybutane-1,2,3-tricarboxylate <=> Pyruvate + Succinate (R00409, EC 4.1.3.30). Catalysed by isocitrate/methylisocitrate lyase: WK25_09870, WK25_24790; methylisocitrate lyase: prpB (WK25_29025).
6. Succinate <=> Fumarate. Reaction R02164 (WK25_17490, WK25_22275, sdhB, WK25_17500, WK25_22265, WK25_17495, WK25_22270), as in step 8 of reaction sequence 3.
7. Fumarate <=> (S)-Malate. Reaction R01082 (WK25_10675, WK25_05160), as in step 9 of reaction sequence 3.
8. (S)-Malate => Oxaloacetate. Reaction R00342 (WK25_22255), as in step 10 of reaction sequence 3. Alternatively: Reaction R00361 (WK25_20000), as in step 10 of reaction sequence 3.

Reaction sequence 5
1. Acetyl-CoA + Oxaloacetate <=> Citrate. Reaction R00351 (WK25_12290, gltA, WK25_29020), as in step 1 of reaction sequence 3.
2. Citrate => cis-Aconitate. Reaction R01325 (WK25_16940, acnA), as in step 2 of reaction sequence 3.
3. cis-Aconitate => Isocitrate. Reaction R01900 (WK25_16940, acnA), as in step 2 of reaction sequence 3.
4. Isocitrate => Glyoxylate. Isocitrate <=> Succinate + Glyoxylate (R00479, EC 4.1.3.1). Catalysed by isocitrate/methylisocitrate lyase: WK25_09870, WK25_24790.
5. Acetyl-CoA + Glyoxylate <=> (S)-Malate. (S)-Malate + CoA <=> Acetyl-CoA + H2O + Glyoxylate (R00472, EC 2.3.3.9). Catalysed by malate synthase: WK25_09890, WK25_29520.
6. (S)-Malate <=> Oxaloacetate. Reaction R00342 (WK25_22255), as in step 10 of reaction sequence 3.

Reaction sequence 6
1. beta-D-Glucose 6-phosphate => D-Glucono-1,5-lactone 6-phosphate. Reaction R02736 (WK25_04510, WK25_28630), as in step 1 of reaction sequence 1.
2. D-Glucono-1,5-lactone 6-phosphate => 6-Phospho-D-gluconate. Reaction R02035 (WK25_04505, WK25_10605, WK25_11350), as in step 2 of reaction sequence 1.
3. 6-Phospho-D-gluconate => 2-Dehydro-3-deoxy-6-phospho-D-gluconate. 6-Phospho-D-gluconate <=> 2-Dehydro-3-deoxy-6-phospho-D-gluconate + H2O (R02036, EC 4.2.1.12). Catalysed by phosphogluconate dehydratase: WK25_03165.
4. 2-Dehydro-3-deoxy-6-phospho-D-gluconate <=> D-Glyceraldehyde 3-phosphate + Pyruvate (R05605, EC 4.1.2.14). Catalysed by 2-dehydro-3-deoxyphosphogluconate aldolase / (4S)-4-hydroxy-2-oxoglutarate aldolase: WK25_03170.

Reaction sequence 7
1. Glycine + Lipoylprotein <=> [Protein]-S8-aminomethyldihydrolipoyllysine + CO2 (R03425, EC 1.4.4.2). Catalysed by glycine cleavage system P protein (glycine dehydrogenase): WK25_01990.
2. [Protein]-S8-aminomethyldihydrolipoyllysine + Tetrahydrofolate <=> Dihydrolipoylprotein + 5,10-Methylenetetrahydrofolate + Ammonia (R04125, EC 2.1.2.10). Catalysed by glycine cleavage system T protein (aminomethyltransferase): WK25_01980.
3. Dihydrolipoylprotein => Lipoylprotein. Dihydrolipoylprotein + NAD+ <=> Lipoylprotein + NADH + H+ (R03815, EC 1.8.1.4). Catalysed by dihydrolipoyl dehydrogenase: WK25_06230, WK25_07455, WK25_10345.
4. From the substrate of step 2: Glycine + Tetrahydrofolate => Ammonia + 5,10-Methylenetetrahydrofolate. Glycine + Tetrahydrofolate + NAD+ <=> 5,10-Methylenetetrahydrofolate + Ammonia + CO2 + NADH + H+ (R01221, EC 1.4.1.27). Catalysed by glycine cleavage system P protein (glycine dehydrogenase): WK25_01990; dihydrolipoyl dehydrogenase: WK25_06230, WK25_07455, WK25_10345; glycine cleavage system T protein (aminomethyltransferase): WK25_01980; glycine cleavage system H protein: WK25_01985.

Reaction sequence 8
1. 3-Phospho-D-glycerate => 3-Phosphonooxypyruvate. 3-Phospho-D-glycerate + NAD+ <=> 3-Phosphonooxypyruvate + NADH + H+ (R01513, EC 1.1.1.95). Catalysed by D-3-phosphoglycerate dehydrogenase / 2-oxoglutarate reductase: WK25_15340, WK25_27335.
2. 3-Phosphonooxypyruvate => O-Phospho-L-serine. O-Phospho-L-serine + 2-Oxoglutarate <=> 3-Phosphonooxypyruvate + L-Glutamate (R04173, EC 2.6.1.52). Catalysed by phosphoserine aminotransferase: WK25_04920.
3. O-Phospho-L-serine => L-Serine. O-Phospho-L-serine + H2O <=> L-Serine + Orthophosphate (R00582, EC 3.1.3.3). Catalysed by phosphoserine phosphatase: WK25_08610.

Reaction sequence 9
1. Acetyl-CoA <=> Acetyl phosphate. Acetyl-CoA + Orthophosphate <=> CoA + Acetyl phosphate (R00230, EC 2.3.1.8). Catalysed by phosphate acetyltransferase: WK25_24515.
2. Acetyl phosphate <=> Acetate. ATP + Acetate <=> ADP + Acetyl phosphate (R00315, EC 2.7.2.1). Catalysed by acetate kinase: WK25_24540.

Reaction sequence 10 (genes listed for only part of it)
1. CO2 + D-Ribulose 1,5-bisphosphate => 3-Phospho-D-glycerate. Reaction R00024. No gene is listed for this step.
2. 3-Phospho-D-glycerate <=> 3-Phospho-D-glyceroyl phosphate. Reaction R01512 (WK25_12745), as in step 7 of reaction sequence 2.
3. 3-Phospho-D-glyceroyl phosphate <=> D-Glyceraldehyde 3-phosphate. Reaction R01061 (gapA), as in step 6 of reaction sequence 2.
4. D-Glyceraldehyde 3-phosphate <=> Glycerone phosphate. Reaction R01015 (WK25_10980), as in step 5 of reaction sequence 2.
5. D-Glyceraldehyde 3-phosphate + Glycerone phosphate <=> D-Fructose 1,6-bisphosphate. Reaction R01068 (WK25_12735), as in step 4 of reaction sequence 2.
6. D-Fructose 1,6-bisphosphate => D-Fructose 6-phosphate. D-Fructose 1,6-bisphosphate + H2O <=> D-Fructose 6-phosphate + Orthophosphate (R00762, EC 3.1.3.11). Catalysed by fructose-1,6-bisphosphatase I: WK25_04775.
7. D-Fructose 6-phosphate + D-Glyceraldehyde 3-phosphate <=> D-Erythrose 4-phosphate + D-Xylulose 5-phosphate. Reaction R01067 (WK25_03080, WK25_27220, WK25_27225), as in step 8 of reaction sequence 1.
8. D-Erythrose 4-phosphate + Glycerone phosphate => Sedoheptulose 1,7-bisphosphate. Sedoheptulose 1,7-bisphosphate <=> Glycerone phosphate + D-Erythrose 4-phosphate (R01829, EC 4.1.2.13). Catalysed by fructose-bisphosphate aldolase, class II: WK25_12735.
9. From the product of step 7: D-Erythrose 4-phosphate + D-Fructose 6-phosphate <=> Sedoheptulose 7-phosphate + D-Glyceraldehyde 3-phosphate. Reaction R08575 (WK25_11420), as in step 7 of reaction sequence 1.
10. From the product of step 8: Sedoheptulose 1,7-bisphosphate => Sedoheptulose 7-phosphate. Reaction R01845. No gene is listed for this step.
11. Sedoheptulose 7-phosphate + D-Glyceraldehyde 3-phosphate <=> D-Ribose 5-phosphate + D-Xylulose 5-phosphate. Reaction R01641 (WK25_03080, WK25_27220, WK25_27225), as in step 6 of reaction sequence 1.
12. D-Ribose 5-phosphate <=> D-Ribulose 5-phosphate. Reaction R01056 (WK25_07665), as in step 5 of reaction sequence 1.
13. From the product of step 11: D-Xylulose 5-phosphate <=> D-Ribulose 5-phosphate. Reaction R01529 (WK25_00110), as in step 4 of reaction sequence 1.
14. D-Ribulose 5-phosphate => D-Ribulose 1,5-bisphosphate. Reaction R01523. No gene is listed for this step.

Reaction sequence 11 (genes listed for only part of it)
1. Phosphoenolpyruvate => Oxaloacetate. Orthophosphate + Oxaloacetate <=> H2O + Phosphoenolpyruvate + CO2 (R00345, EC 4.1.1.31). Catalysed by phosphoenolpyruvate carboxylase: WK25_11745.
2. Oxaloacetate <=> (S)-Malate. Reaction R00343. No gene is listed for this step.
3. (S)-Malate <=> Pyruvate + CO2. (S)-Malate + NADP+ <=> Pyruvate + CO2 + NADPH + H+ (R00216, EC 1.1.1.40). Catalysed by malate dehydrogenase (oxaloacetate-decarboxylating)(NADP+): WK25_01150, WK25_03045, WK25_27465.
4. Pyruvate => Phosphoenolpyruvate. Reaction R00206. No gene is listed for this step.

Further reactions
Acetyl-CoA => Malonyl-CoA. ATP + Acetyl-CoA + HCO3- <=> ADP + Orthophosphate + Malonyl-CoA (R00742, EC 6.4.1.2). Catalysed by acetyl-CoA carboxylase, biotin carboxylase subunit: WK25_02915; acetyl-CoA carboxylase carboxyl transferase subunit alpha: WK25_10030; acetyl-CoA carboxylase carboxyl transferase subunit beta: WK25_22385; acetyl-CoA carboxylase biotin carboxyl carrier protein: WK25_02920.
(S)-3-Hydroxybutanoyl-CoA <=> Acetoacetyl-CoA. (S)-3-Hydroxybutanoyl-CoA + NAD+ <=> Acetoacetyl-CoA + NADH + H+ (R01975, EC 1.1.1.35). Catalysed by 3-hydroxyacyl-CoA dehydrogenase: WK25_09260, WK25_13180, WK25_13895.
Acetoacetyl-CoA <=> Acetyl-CoA. 2 Acetyl-CoA <=> CoA + Acetoacetyl-CoA (R00238, EC 2.3.1.16, 2.3.1.9). Catalysed by acetyl-CoA C-acetyltransferase: WK25_08650, WK25_09250, WK25_13365, WK25_17165, WK25_17825.
Pyruvate => Phosphoenolpyruvate. ATP + Pyruvate + H2O <=> AMP + Phosphoenolpyruvate + Orthophosphate (R00199, EC 2.7.9.2). Catalysed by pyruvate, water dikinase: WK25_09645.
Acetoacetyl-CoA <=> (R)-3-Hydroxybutanoyl-CoA. (R)-3-Hydroxybutanoyl-CoA + NADP+ <=> Acetoacetyl-CoA + NADPH + H+ (R01977, EC 1.1.1.36). Catalysed by acetoacetyl-CoA reductase: WK25_08645, WK25_13360, WK25_24525.
Hydrogen peroxide => Oxygen. 2 Hydrogen peroxide <=> Oxygen + 2 H2O (R00009, EC 1.11.1.6). Catalysed by catalase: WK25_02595, katE (WK25_16560), WK25_17065.
Glycine => L-Serine. 5,10-Methylenetetrahydrofolate + Glycine + H2O <=> Tetrahydrofolate + L-Serine (R00945, EC 2.1.2.1). Catalysed by glycine hydroxymethyltransferase: glyA (WK25_03730), WK25_15875, glyA (WK25_20310), glyA (WK25_27625).
Acetate => Acetyl-CoA. ATP + Acetate + CoA <=> AMP + Diphosphate + Acetyl-CoA (R00235, EC 6.2.1.1). Catalysed by acetyl-CoA synthetase: WK25_06590, WK25_10660, WK25_17835, WK25_18560, WK25_27095.
10-Formyltetrahydrofolate => 5,10-Methenyltetrahydrofolate. 5,10-Methenyltetrahydrofolate + H2O <=> 10-Formyltetrahydrofolate + H+ (R01655, EC 3.5.4.9). Catalysed by methylenetetrahydrofolate dehydrogenase (NADP+) / methenyltetrahydrofolate cyclohydrolase: WK25_10370.
5,10-Methenyltetrahydrofolate => 5,10-Methylenetetrahydrofolate. 5,10-Methylenetetrahydrofolate + NADP+ <=> 5,10-Methenyltetrahydrofolate + NADPH (R01220, EC 1.5.1.5). Catalysed by methylenetetrahydrofolate dehydrogenase (NADP+) / methenyltetrahydrofolate cyclohydrolase: WK25_10370.
5,10-Methylenetetrahydrofolate => 5-Methyltetrahydrofolate. 5-Methyltetrahydrofolate + NAD+ <=> 5,10-Methylenetetrahydrofolate + NADH + H+ (R07168, EC 1.5.1.54). Catalysed by methylenetetrahydrofolate reductase (NADH): WK25_01360.
3-Oxopropanoate => Acetyl-CoA. 3-Oxopropanoate + CoA + NAD+ <=> Acetyl-CoA + CO2 + NADH + H+ (R00705, EC 1.2.1.18, 1.2.1.27). Catalysed by malonate-semialdehyde dehydrogenase (acetylating) / methylmalonate-semialdehyde dehydrogenase: WK25_06985, WK25_22840, WK25_23985, WK25_27090.
3-Oxopropanoate => Acetyl-CoA. 3-Oxopropanoate + CoA + NADP+ <=> Acetyl-CoA + CO2 + NADPH + H+ (R00706, EC 1.2.1.18). Catalysed by malonate-semialdehyde dehydrogenase (acetylating) / methylmalonate-semialdehyde dehydrogenase: WK25_06985, WK25_22840, WK25_23985, WK25_27090.
2-Dehydro-3-deoxy-D-gluconate => 2-Dehydro-3-deoxy-6-phospho-D-gluconate. ATP + 2-Dehydro-3-deoxy-D-gluconate <=> ADP + 2-Dehydro-3-deoxy-6-phospho-D-gluconate (R01541, EC 2.7.1.45). Catalysed by 2-dehydro-3-deoxygluconokinase: WK25_08445, WK25_08625.
L-Serine => O-Acetyl-L-serine. L-Serine + Acetyl-CoA <=> O-Acetyl-L-serine + CoA (R00586, EC 2.3.1.30). Catalysed by serine O-acetyltransferase: WK25_10065, WK25_19680.
D-Ribose 5-phosphate <=> 5-Phospho-alpha-D-ribose 1-diphosphate. ATP + D-Ribose 5-phosphate <=> AMP + 5-Phospho-alpha-D-ribose 1-diphosphate (R01049, EC 2.7.6.1). Catalysed by ribose-phosphate pyrophosphokinase: WK25_13515.
2-Oxoglutarate <=> L-Glutamate. L-Glutamate + NADP+ + H2O <=> 2-Oxoglutarate + Ammonia + NADPH + H+ (R00248, EC 1.4.1.3). Catalysed by glutamate dehydrogenase (NAD(P)+): WK25_03205.
Pyruvate => Acetyl-CoA. Pyruvate + CoA + NAD+ <=> Acetyl-CoA + CO2 + NADH + H+ (R00209, EC 1.2.1.104). Catalysed by pyruvate dehydrogenase E1 component: aceE (WK25_10355); dihydrolipoyl dehydrogenase: WK25_06230, WK25_07455, WK25_10345; pyruvate dehydrogenase E2 component (dihydrolipoyllysine-residue acetyltransferase): WK25_08895, WK25_10350.
Crotonoyl-CoA => Butanoyl-CoA. Butanoyl-CoA + NAD+ <=> Crotonoyl-CoA + NADH + H+ (R01171, EC 1.3.1.44). Catalysed by enoyl-[acyl-carrier protein] reductase / trans-2-enoyl-CoA reductase (NAD+): WK25_28815.
(S)-3-Hydroxybutanoyl-CoA <=> Acetoacetyl-CoA. (S)-3-Hydroxybutanoyl-CoA + NADP+ <=> Acetoacetyl-CoA + NADPH + H+ (R01976, EC 1.1.1.157). Catalysed by 3-hydroxybutyryl-CoA dehydrogenase: WK25_17160, WK25_25150.
D-Glyceraldehyde 3-phosphate => 3-Phospho-D-glycerate. D-Glyceraldehyde 3-phosphate + NADP+ + H2O <=> 3-Phospho-D-glycerate + NADPH + H+ (R01058, EC 1.2.1.9). Catalysed by glyceraldehyde-3-phosphate dehydrogenase (NADP+): WK25_20585.
2-Oxoglutarate => Succinyl-CoA. 2-Oxoglutarate + CoA + NAD+ <=> Succinyl-CoA + CO2 + NADH + H+ (R08549, EC 1.2.1.105). Catalysed by 2-oxoglutarate dehydrogenase E1 component: sucA; dihydrolipoyl dehydrogenase: WK25_06230, WK25_07455, WK25_10345; 2-oxoglutarate dehydrogenase E2 component (dihydrolipoamide succinyltransferase): WK25_07450.
alpha-D-Glucose 6-phosphate <=> beta-D-Fructose 6-phosphate (R02740, EC 5.3.1.9). Catalysed by glucose-6-phosphate isomerase: WK25_09315.
L-Serine => Ammonia + Pyruvate. L-Serine <=> Pyruvate + Ammonia (R00220, EC 4.3.1.17, 4.3.1.19). Catalysed by L-serine dehydratase: WK25_02000, WK25_27855; threonine dehydratase: WK25_09455, WK25_13260, eutB (WK25_18040); L-serine/L-threonine ammonia-lyase: WK25_06280.
Formate => CO2. Formate + NAD+ <=> H+ + CO2 + NADH (R00519, EC 1.17.1.9). Catalysed by formate dehydrogenase major subunit: WK25_04865, WK25_16210, WK25_22490, WK25_22495; formate dehydrogenase iron-sulfur subunit: WK25_04870, WK25_22500; formate dehydrogenase subunit delta: WK25_04860; formate dehydrogenase subunit gamma: WK25_04875, WK25_22505.
D-Gluconic acid => 6-Phospho-D-gluconate. ATP + D-Gluconic acid <=> ADP + 6-Phospho-D-gluconate (R01737, EC 2.7.1.12). Catalysed by gluconokinase: WK25_03180.
Formaldehyde => Formate. S-Formylglutathione + H2O <=> Formate + Glutathione (R00527, EC 3.1.2.12). Catalysed by S-formylglutathione hydrolase: WK25_12620.
Formaldehyde => Formate. Formaldehyde + NAD+ + H2O <=> Formate + NADH + H+ (R00604, EC 1.2.1.46). Catalysed by glutathione-independent formaldehyde dehydrogenase: WK25_27650.
Formaldehyde => Formate. S-(Hydroxymethyl)glutathione + NAD+ <=> S-Formylglutathione + NADH + H+ (R06983, EC 1.1.1.284). Catalysed by S-(hydroxymethyl)glutathione dehydrogenase / alcohol dehydrogenase: WK25_19040.
Links beta-D-Glucose and D-Glucono-1,5-lactone. beta-D-Glucose + NAD+ <=> D-Glucono-1,5-lactone + NADH + H+ (R01520, EC 1.1.1.47). Catalysed by glucose 1-dehydrogenase: WK25_11565.
D-Glucono-1,5-lactone => D-Gluconic acid. D-Glucono-1,5-lactone + H2O <=> D-Gluconic acid (R01519, EC 3.1.1.17). Catalysed by gluconolactonase: WK25_27330.
Links beta-D-Glucose and D-Glucono-1,5-lactone. beta-D-Glucose + NADP+ <=> D-Glucono-1,5-lactone + NADPH + H+ (R01521, EC 1.1.1.47). Catalysed by glucose 1-dehydrogenase: WK25_11565.

This pathway is Carbon metabolism - Burkholderia latens.
KEGG pathway blat01200
Class: Pathway map

Carbon metabolism is the most basic aspect of life. This map presents an overall view of central carbon metabolism, where the number of carbons is shown for each compound denoted by a circle, excluding a cofactor (CoA, CoM, THF, or THMPT) that is replaced by an asterisk. The map contains carbon utilization pathways of glycolysis (map00010), pentose phosphate pathway (map00030), and citrate cycle (map00020), and six known carbon fixation pathways (map00710 and map00720) as well as some pathways of methane metabolism (map00680). The six carbon fixation pathways are: (1) reductive pentose phosphate cycle (Calvin cycle) in plants and cyanobacteria that perform oxygenic photosynthesis, (2) reductive citrate cycle in photosynthetic green sulfur bacteria and some chemolithoautotrophs, (3) 3-hydroxypropionate bi-cycle in photosynthetic green nonsulfur bacteria, two variants of 4-hydroxybutyrate pathways in Crenarchaeota called (4) hydroxypropionate-hydroxybutyrate cycle and (5) dicarboxylate-hydroxybutyrate cycle, and (6) reductive acetyl-CoA pathway in methanogenic bacteria.

Modules complete in this genome
Serine biosynthesis, glycerate-3P => serine (M00020)
Citrate cycle, first carbon oxidation, oxaloacetate => 2-oxoglutarate (M00010)
Citrate cycle, second carbon oxidation, 2-oxoglutarate => oxaloacetate (M00011)
Glyoxylate cycle (M00012)
Glycolysis, core module involving three-carbon compounds (M00002)
Pentose phosphate pathway (Pentose phosphate cycle) (M00004)
PRPP biosynthesis, ribose-5P => PRPP (M00005)
Pentose phosphate pathway, oxidative phase, glucose-6P => ribulose-5P (M00006)
Glycolysis (Embden-Meyerhof pathway), glucose => pyruvate (M00001)
Pentose phosphate pathway, non-oxidative phase, fructose-6P => ribose-5P (M00007)
Entner-Doudoroff pathway, glucose-6P => glyceraldehyde-3P + pyruvate (M00008)
Citrate cycle (TCA cycle, Krebs cycle) (M00009)
Glycine cleavage system (M00621)
Phosphate acetyltransferase-acetate kinase pathway, acetyl-CoA => acetate (M00579)
CAM (Crassulacean acid metabolism), dark (M00168)
Pyruvate oxidation, pyruvate => acetyl-CoA (M00307)
Methylcitrate cycle (M00982)
